One subsystem of ftINIT_iMiceBrain (BaloniLab/iMiceBrain), a genome-scale metabolic model of Mus musculus: 15 reactions and 13 genes.

- 4A-Hydroxytetrahydrobiopterin -> H2O + 6,7-Dihydrobiopterin in the cytoplasm. Tetrahydrobiopterin-4a-carbinolamine dehydratase, encoded by Pcbd1.
- H+ + NADH + 6,7-Dihydrobiopterin -> NAD+ + 5,6,7,8-Tetrahydrobiopterin in the cytoplasm. 6,7-dihydropteridine reductase (EC 1.5.1.34), encoded by Qdpr.
- Oxygen + 5,6,7,8-Tetrahydrobiopterin + L-Phenylalanine -> H2O + 6,7-Dihydrobiopterin + L-Tyrosine in the cytoplasm. L-Phenylalanine,tetrahydrobiopterin:oxygen oxidoreductase (4-hydroxylating) Phenylalanine, tyrosine and tryptophan biosynthesis EC:1.14.16.1 (EC 1.14.16.4), encoded by Pah.
- H+ + NADPH + 6,7-Dihydrobiopterin -> NADP+ + 5,6,7,8-Tetrahydrobiopterin in the cytoplasm. NADPH:6,7-dihydropteridine oxidoreductase Folate biosynthesis EC:1.5.1.34, encoded by Qdpr.
- Oxygen + 5,6,7,8-Tetrahydrobiopterin + L-Tryptophan -> H2O + 5-Hydroxy-L-Tryptophan + 6,7-Dihydrobiopterin in the cytoplasm. L-Tryptophan, Tetrahydrobiopterin:Oxygen Oxidoreductase (5-Hydroxylating), encoded by Tph1 or Tph2.
- 4A-Hydroxytetrahydrobiopterin <-> H2O + Quinonoid Dihydrobiopterin in the cytoplasm. 4A-Hydroxytetrahydrobiopterin Dehydratase, no gene assigned.
- 4A-Hydroxytetrahydrobiopterin <-> H2O + Quinonoid Dihydrobiopterin in the nucleus. 4A-Hydroxytetrahydrobiopterin Dehydratase, encoded by Pcbd1 or Pcbd2.
- O2-4A-Cyclic-Tetrahydrobiopterin <-> Quinonoid Dihydrobiopterin in the nucleus. 4A-Hydroxytetrahydrobiopterin Dehydratase, encoded by Pcbd1 or Pcbd2.
- 4A-Hydroxytetrahydrobiopterin <-> H2O + O2-4A-Cyclic-Tetrahydrobiopterin in the nucleus. 4A-Hydroxytetrahydrobiopterin Dehydratase, encoded by Pcbd1 or Pcbd2.
- H2O + GTP -> H+ + Formate + 7,8-Dihydroneopterin 3-Triphosphate in the cytoplasm. GTP cyclohydrolase I (EC 3.5.4.16), encoded by Gch1.
- 7,8-Dihydroneopterin 3-Triphosphate -> Triphosphate + 6-Pyruvoyl-5,6,7,8-Tetrahydropterin in the cytoplasm. 6-pyruvoyltetrahydropterin synthase (EC 4.2.3.12), encoded by Pts.
- 2 H+ + 2 NADPH + 6-Pyruvoyl-5,6,7,8-Tetrahydropterin -> 2 NADP+ + 5,6,7,8-Tetrahydrobiopterin in the cytoplasm. Sepiapterin reductase (EC 1.1.1.153), encoded by Spr.
- H+ + NADPH + 6-Pyruvoyl-5,6,7,8-Tetrahydropterin -> NADP+ + 6-Lactoyl-5,6,7,8-Tetrahydropterin in the cytoplasm. 6-Lactoyl-5,6,7,8-tetrahydropterin:NADP+ 2-oxidoreductase Folate biosynthesis EC:1.1.1.220 (EC 1.1.1.153), encoded by Spr.
- H+ + NADPH + 6-Lactoyl-5,6,7,8-Tetrahydropterin -> NADP+ + 5,6,7,8-Tetrahydrobiopterin in the cytoplasm. Tetrahydrobiopterin:NADP+ oxidoreductase Folate biosynthesis EC:1.1.1.153, encoded by Spr.
- 3 H2O + 7,8-Dihydroneopterin 3-Triphosphate -> 2 H+ + 3 Orthophosphate + Dihydroneopterin in the cytoplasm. 2-Amino-4-Hydroxy-6- (Erythro-1, 2, 3-Trihydroxypropyl) Dihydropteridine Triphosphate Phosphohydrolase (Alkaline Optimum), encoded by Alpl or Alpi or Alppl2 or Akp3.

Subsystem: Tetrahydrobiopterin metabolism